Amino sugar and nucleotide sugar metabolism in [Acinetobacter] sp. N54.MGS-139 / Proteobacteria bacterium CAG:139 (metagenomic species pangenome msp_0202)
Subsystem of Gut microbiome atlas model msp_0202, a genome-scale metabolic model of [Acinetobacter] sp. N54.MGS-139 / Proteobacteria bacterium CAG:139 (metagenomic species pangenome msp_0202). It holds 13 reactions.
The model file names no subsystems; reactions are grouped by the subsystem or pathway that their identifiers have in BiGG, VMH, KEGG or MetaCyc, so a group may be only a fragment of its pathway.

reaction | equation | compartment | EC | gene rule | PMID
rxn00016: Hexosaminidase | H2O + Chitobiose -> 2 N-Acetyl-D-glucosamine | cytosol | 3.2.1.52 | - | -
rxn01485: D-Glucosamine 1-phosphate 1,6-phosphomutase | D-Glucosamine1-phosphate <-> D-Glucosamine phosphate | cytosol | 5.4.2.10, 5.4.2.2 | - | -
rxn01750: CDPglucose 4,6-hydro-lyase | CDP-glucose -> H2O + CDP-4-dehydro-6-deoxy-D-glucose | cytosol | 4.2.1.45 | - | -
rxn02432: CDP-4-dehydro-3,6-dideoxy-D-glucose:NAD+ 3-oxydoreductase | NADH + H+ + CDP-4-dehydro-6-deoxy-D-glucose -> H2O + NAD + CDP-4-dehydro-3,6-dideoxy-D-glucose | cytosol | 1.17.1.1 | - | -
rxn02433: CDP-4-dehydro-3,6-dideoxy-D-glucose:NADP+ 3-oxydoreductase | NADPH + H+ + CDP-4-dehydro-6-deoxy-D-glucose -> H2O + NADP + CDP-4-dehydro-3,6-dideoxy-D-glucose | cytosol | 1.17.1.1 | - | -
rxn03638: Acetyl-CoA:D-glucosamine-1-phosphate N-acetyltransferase | Acetyl-CoA + D-Glucosamine1-phosphate -> CoA + H+ + N-Acetyl-D-glucosamine1-phosphate | cytosol | 2.3.1.157, 2.3.1.4 | - | -
rxn00293: UTP:N-acetyl-alpha-D-glucosamine-1-phosphate uridylyltransferase | UTP + N-Acetyl-D-glucosamine1-phosphate <-> PPi + UDP-N-acetylglucosamine | cytosol | 2.7.7.23 | - | -
rxn00461: Phosphoenolpyruvate:UDP-N-acetyl-D-glucosamine | UDP-N-acetylglucosamine + Phosphoenolpyruvate <-> Phosphate + H+ + UDP-N-acetylglucosamine enolpyruvate | cytosol | 2.5.1.7 | - | -
rxn02284: UDP-N-acetylmuramate:NADP+ oxidoreductase | NADH + H+ + UDP-N-acetylglucosamine enolpyruvate -> NAD + UDP-MurNAc | cytosol | 1.1.1.158 | - | -
rxn02285: UDP-N-acetylmuramate:NADP+ oxidoreductase | NADPH + H+ + UDP-N-acetylglucosamine enolpyruvate -> NADP + UDP-MurNAc | cytosol | 1.1.1.158 | - | -
rxn07476 | Undecaprenylphosphate + UDP-L-Ara4FN <-> UDP + Undecaprenyl phosphate alpha-L-Ara4FN | cytosol | 2.7.8.- | - | -
rxn14191: Protein-N(pai)-phosphohistidine:sugar N(pai)-phosphotransferase | N-Acetylmuramate + Protein N-pros-phosphohistidine <-> Protein histidine + MurNAc 6-phosphate | cytosol | 2.7.1.69 | - | -
rxn08044: N-acetylmuramate 6-phosphate hydrolase | H2O + MurNAc 6-phosphate -> D-Lactate + N-Acetyl-D-glucosamine 6-phosphate | cytosol | 4.2.1.126 | - | -